A KEGG organism pathway
Organism: Ralstonia pseudosolanacearum GMI1000 (Prokaryotes > Bacteria > Betaproteobacteria > Ralstonia) (part 1 of 9)
Projected from a reference pathway through KEGG orthologs, so not all of it need apply to this organism.

Reaction sequence 1
Step 1: Acetyl-[acyl-carrier protein] + Malonyl-[acyl-carrier protein] <=> Acetoacetyl-[acp]. Acetyl-[acyl-carrier protein] + Malonyl-[acyl-carrier protein] <=> Acetoacetyl-[acp] + CO2 + Acyl-carrier protein (R04355, EC 2.3.1.179, 2.3.1.41). Catalysed by 3-oxoacyl-[acyl-carrier-protein] synthase I: RSc0427, fabB (RSp0357), RSp0361; 3-oxoacyl-[acyl-carrier-protein] synthase II: fabF1 (RSc1054), fabF2 (RSp0358).
Step 2: Acetoacetyl-[acp] <=> (3R)-3-Hydroxybutanoyl-[acyl-carrier protein]. (3R)-3-Hydroxybutanoyl-[acyl-carrier protein] + NADP+ <=> Acetoacetyl-[acp] + NADPH + H+ (R04533, EC 1.1.1.100). Catalysed by 3-oxoacyl-[acyl-carrier protein] reductase: RSc0435, RSc0536, fabG1 (RSc1052), RSc2186, tsaC (RSc2351), RSp0305, fabG2 (RSp0359).
Step 3: (3R)-3-Hydroxybutanoyl-[acyl-carrier protein] <=> But-2-enoyl-[acyl-carrier protein]. (3R)-3-Hydroxybutanoyl-[acyl-carrier protein] <=> But-2-enoyl-[acyl-carrier protein] + H2O (R04428, EC 4.2.1.59). Catalysed by 3-hydroxyacyl-[acyl-carrier-protein] dehydratase: fabZ (RSc1415).
Step 4: But-2-enoyl-[acyl-carrier protein] <=> Butyryl-[acp]. Butyryl-[acp] + NAD+ <=> But-2-enoyl-[acyl-carrier protein] + NADH + H+ (R04429, EC 1.3.1.9). Catalysed by enoyl-[acyl-carrier protein] reductase I: fabI (RSc1172). Alternatively: Butyryl-[acp] + NADP+ <=> But-2-enoyl-[acyl-carrier protein] + NADPH + H+ (R04430, EC 1.3.1.10). Catalysed by enoyl-[acyl-carrier protein] reductase I: fabI.
Step 5: Butyryl-[acp] + Malonyl-[acyl-carrier protein] <=> 3-Oxohexanoyl-[acp]. Butyryl-[acp] + Malonyl-[acyl-carrier protein] <=> 3-Oxohexanoyl-[acp] + CO2 + Acyl-carrier protein (R04952, EC 2.3.1.179, 2.3.1.41). Catalysed by 3-oxoacyl-[acyl-carrier-protein] synthase I: RSc0427, fabB, RSp0361; 3-oxoacyl-[acyl-carrier-protein] synthase II: fabF1, fabF2.
Step 6: 3-Oxohexanoyl-[acp] <=> (3R)-3-Hydroxyhexanoyl-[acyl-carrier protein]. (3R)-3-Hydroxyhexanoyl-[acyl-carrier protein] + NADP+ <=> 3-Oxohexanoyl-[acp] + NADPH + H+ (R04953, EC 1.1.1.100). Catalysed by 3-oxoacyl-[acyl-carrier protein] reductase: RSc0435, RSc0536, fabG1, RSc2186, tsaC, RSp0305, fabG2.
Step 7: (3R)-3-Hydroxyhexanoyl-[acyl-carrier protein] <=> trans-Hex-2-enoyl-[acp]. (3R)-3-Hydroxyhexanoyl-[acyl-carrier protein] <=> trans-Hex-2-enoyl-[acp] + H2O (R04954, EC 4.2.1.59). Catalysed by 3-hydroxyacyl-[acyl-carrier-protein] dehydratase: fabZ.
Step 8: trans-Hex-2-enoyl-[acp] <=> Hexanoyl-[acp]. Hexanoyl-[acp] + NAD+ <=> trans-Hex-2-enoyl-[acp] + NADH + H+ (R04955, EC 1.3.1.9). Catalysed by enoyl-[acyl-carrier protein] reductase I: fabI. Alternatively: Hexanoyl-[acp] + NADP+ <=> trans-Hex-2-enoyl-[acp] + NADPH + H+ (R04956, EC 1.3.1.10). Catalysed by enoyl-[acyl-carrier protein] reductase I: fabI.
Step 9: Hexanoyl-[acp] + Malonyl-[acyl-carrier protein] <=> 3-Oxooctanoyl-[acp]. Hexanoyl-[acp] + Malonyl-[acyl-carrier protein] <=> 3-Oxooctanoyl-[acp] + CO2 + Acyl-carrier protein (R04957, EC 2.3.1.179, 2.3.1.41). Catalysed by 3-oxoacyl-[acyl-carrier-protein] synthase I: RSc0427, fabB, RSp0361; 3-oxoacyl-[acyl-carrier-protein] synthase II: fabF1, fabF2.
Step 10: 3-Oxooctanoyl-[acp] <=> (3R)-3-Hydroxyoctanoyl-[acyl-carrier protein]. (3R)-3-Hydroxyoctanoyl-[acyl-carrier protein] + NADP+ <=> 3-Oxooctanoyl-[acp] + NADPH + H+ (R04536, EC 1.1.1.100). Catalysed by 3-oxoacyl-[acyl-carrier protein] reductase: RSc0435, RSc0536, fabG1, RSc2186, tsaC, RSp0305, fabG2.
Step 11: (3R)-3-Hydroxyoctanoyl-[acyl-carrier protein] <=> trans-Oct-2-enoyl-[acp]. (3R)-3-Hydroxyoctanoyl-[acyl-carrier protein] <=> trans-Oct-2-enoyl-[acp] + H2O (R04537, EC 4.2.1.59). Catalysed by 3-hydroxyacyl-[acyl-carrier-protein] dehydratase: fabZ.
Step 12: trans-Oct-2-enoyl-[acp] <=> Octanoyl-[acp]. Octanoyl-[acp] + NAD+ <=> trans-Oct-2-enoyl-[acp] + NADH + H+ (R04958, EC 1.3.1.9). Catalysed by enoyl-[acyl-carrier protein] reductase I: fabI. Alternatively: Octanoyl-[acp] + NADP+ <=> trans-Oct-2-enoyl-[acp] + NADPH + H+ (R04959, EC 1.3.1.10). Catalysed by enoyl-[acyl-carrier protein] reductase I: fabI.
Step 13: Octanoyl-[acp] + Malonyl-[acyl-carrier protein] <=> 3-Oxodecanoyl-[acp]. Octanoyl-[acp] + Malonyl-[acyl-carrier protein] <=> 3-Oxodecanoyl-[acp] + CO2 + Acyl-carrier protein (R04960, EC 2.3.1.179, 2.3.1.41). Catalysed by 3-oxoacyl-[acyl-carrier-protein] synthase I: RSc0427, fabB, RSp0361; 3-oxoacyl-[acyl-carrier-protein] synthase II: fabF1, fabF2.
Step 14: 3-Oxodecanoyl-[acp] <=> (3R)-3-Hydroxydecanoyl-[acyl-carrier protein]. (3R)-3-Hydroxydecanoyl-[acyl-carrier protein] + NADP+ <=> 3-Oxodecanoyl-[acp] + NADPH (R04534, EC 1.1.1.100). Catalysed by 3-oxoacyl-[acyl-carrier protein] reductase: RSc0435, RSc0536, fabG1, RSc2186, tsaC, RSp0305, fabG2.
Step 15: (3R)-3-Hydroxydecanoyl-[acyl-carrier protein] <=> trans-Dec-2-enoyl-[acp]. (3R)-3-Hydroxydecanoyl-[acyl-carrier protein] <=> trans-Dec-2-enoyl-[acp] + H2O (R04535, EC 4.2.1.59). Catalysed by 3-hydroxyacyl-[acyl-carrier-protein] dehydratase: fabZ.
Step 16: trans-Dec-2-enoyl-[acp] <=> Decanoyl-[acp]. Decanoyl-[acp] + NAD+ <=> trans-Dec-2-enoyl-[acp] + NADH + H+ (R04961, EC 1.3.1.9). Catalysed by enoyl-[acyl-carrier protein] reductase I: fabI. Alternatively: Decanoyl-[acp] + NADP+ <=> trans-Dec-2-enoyl-[acp] + NADPH + H+ (R04962, EC 1.3.1.10). Catalysed by enoyl-[acyl-carrier protein] reductase I: fabI.
Step 17: Decanoyl-[acp] + Malonyl-[acyl-carrier protein] <=> 3-Oxododecanoyl-[acp]. Decanoyl-[acp] + Malonyl-[acyl-carrier protein] <=> 3-Oxododecanoyl-[acp] + CO2 + Acyl-carrier protein (R04963, EC 2.3.1.179, 2.3.1.41). Catalysed by 3-oxoacyl-[acyl-carrier-protein] synthase I: RSc0427, fabB, RSp0361; 3-oxoacyl-[acyl-carrier-protein] synthase II: fabF1, fabF2.
Step 18: 3-Oxododecanoyl-[acp] <=> (3R)-3-Hydroxydodecanoyl-[acyl-carrier protein]. (3R)-3-Hydroxydodecanoyl-[acyl-carrier protein] + NADP+ <=> 3-Oxododecanoyl-[acp] + NADPH + H+ (R04964, EC 1.1.1.100). Catalysed by 3-oxoacyl-[acyl-carrier protein] reductase: RSc0435, RSc0536, fabG1, RSc2186, tsaC, RSp0305, fabG2.
Step 19: (3R)-3-Hydroxydodecanoyl-[acyl-carrier protein] <=> trans-Dodec-2-enoyl-[acp]. (3R)-3-Hydroxydodecanoyl-[acyl-carrier protein] <=> trans-Dodec-2-enoyl-[acp] + H2O (R04965, EC 4.2.1.59). Catalysed by 3-hydroxyacyl-[acyl-carrier-protein] dehydratase: fabZ.
Step 20: trans-Dodec-2-enoyl-[acp] <=> Dodecanoyl-[acyl-carrier protein]. Dodecanoyl-[acyl-carrier protein] + NAD+ <=> trans-Dodec-2-enoyl-[acp] + NADH + H+ (R04724, EC 1.3.1.9). Catalysed by enoyl-[acyl-carrier protein] reductase I: fabI. Alternatively: Dodecanoyl-[acyl-carrier protein] + NADP+ <=> trans-Dodec-2-enoyl-[acp] + NADPH + H+ (R04725, EC 1.3.1.10). Catalysed by enoyl-[acyl-carrier protein] reductase I: fabI.
Step 21: Dodecanoyl-[acyl-carrier protein] + Malonyl-[acyl-carrier protein] <=> 3-Oxotetradecanoyl-[acp]. Dodecanoyl-[acyl-carrier protein] + Malonyl-[acyl-carrier protein] <=> 3-Oxotetradecanoyl-[acp] + CO2 + Acyl-carrier protein (R04726, EC 2.3.1.179, 2.3.1.41). Catalysed by 3-oxoacyl-[acyl-carrier-protein] synthase I: RSc0427, fabB, RSp0361; 3-oxoacyl-[acyl-carrier-protein] synthase II: fabF1, fabF2.
Step 22: 3-Oxotetradecanoyl-[acp] <=> (3R)-3-Hydroxytetradecanoyl-[acyl-carrier protein]. (3R)-3-Hydroxytetradecanoyl-[acyl-carrier protein] + NADP+ <=> 3-Oxotetradecanoyl-[acp] + NADPH + H+ (R04566, EC 1.1.1.100). Catalysed by 3-oxoacyl-[acyl-carrier protein] reductase: RSc0435, RSc0536, fabG1, RSc2186, tsaC, RSp0305, fabG2.
Step 23: (3R)-3-Hydroxytetradecanoyl-[acyl-carrier protein] <=> trans-Tetradec-2-enoyl-[acp]. (3R)-3-Hydroxytetradecanoyl-[acyl-carrier protein] <=> trans-Tetradec-2-enoyl-[acp] + H2O (R04568, EC 4.2.1.59). Catalysed by 3-hydroxyacyl-[acyl-carrier-protein] dehydratase: fabZ.
Step 24: trans-Tetradec-2-enoyl-[acp] <=> Tetradecanoyl-[acp]. Tetradecanoyl-[acp] + NAD+ <=> trans-Tetradec-2-enoyl-[acp] + NADH + H+ (R04966, EC 1.3.1.9). Catalysed by enoyl-[acyl-carrier protein] reductase I: fabI. Alternatively: Tetradecanoyl-[acp] + NADP+ <=> trans-Tetradec-2-enoyl-[acp] + NADPH + H+ (R04967, EC 1.3.1.10). Catalysed by enoyl-[acyl-carrier protein] reductase I: fabI.
Step 25: Tetradecanoyl-[acp] + Malonyl-[acyl-carrier protein] <=> 3-Oxohexadecanoyl-[acp]. Tetradecanoyl-[acp] + Malonyl-[acyl-carrier protein] <=> 3-Oxohexadecanoyl-[acp] + CO2 + Acyl-carrier protein (R04968, EC 2.3.1.179, 2.3.1.41). Catalysed by 3-oxoacyl-[acyl-carrier-protein] synthase I: RSc0427, fabB, RSp0361; 3-oxoacyl-[acyl-carrier-protein] synthase II: fabF1, fabF2.
Step 26: 3-Oxohexadecanoyl-[acp] <=> (3R)-3-Hydroxypalmitoyl-[acyl-carrier protein]. (3R)-3-Hydroxypalmitoyl-[acyl-carrier protein] + NADP+ <=> 3-Oxohexadecanoyl-[acp] + NADPH + H+ (R04543, EC 1.1.1.100). Catalysed by 3-oxoacyl-[acyl-carrier protein] reductase: RSc0435, RSc0536, fabG1, RSc2186, tsaC, RSp0305, fabG2.
Step 27: (3R)-3-Hydroxypalmitoyl-[acyl-carrier protein] <=> trans-Hexadec-2-enoyl-[acp]. (3R)-3-Hydroxypalmitoyl-[acyl-carrier protein] <=> trans-Hexadec-2-enoyl-[acp] + H2O (R04544, EC 4.2.1.59). Catalysed by 3-hydroxyacyl-[acyl-carrier-protein] dehydratase: fabZ.
Step 28: trans-Hexadec-2-enoyl-[acp] <=> Hexadecanoyl-[acp]. Hexadecanoyl-[acp] + NAD+ <=> trans-Hexadec-2-enoyl-[acp] + NADH + H+ (R04969, EC 1.3.1.9). Catalysed by enoyl-[acyl-carrier protein] reductase I: fabI. Alternatively: Hexadecanoyl-[acp] + NADP+ <=> trans-Hexadec-2-enoyl-[acp] + NADPH + H+ (R04970, EC 1.3.1.10). Catalysed by enoyl-[acyl-carrier protein] reductase I: fabI.

Reaction sequence 2
Step 1: Palmitoyl-CoA <=> trans-Hexadec-2-enoyl-CoA. Palmitoyl-CoA + FAD <=> trans-Hexadec-2-enoyl-CoA + FADH2 (R01279, EC 1.3.8.7, 1.3.99.-). Catalysed by acyl-CoA dehydrogenase: RSc2020, RSp0036; acyl-CoA dehydrogenase: RSc0537.
Step 2: trans-Hexadec-2-enoyl-CoA <=> (S)-3-Hydroxyhexadecanoyl-CoA. (S)-3-Hydroxyhexadecanoyl-CoA <=> trans-Hexadec-2-enoyl-CoA + H2O (R04738, EC 4.2.1.17). Catalysed by enoyl-CoA hydratase: paaF (RSc2872).
Step 3: (S)-3-Hydroxyhexadecanoyl-CoA <=> 3-Oxopalmitoyl-CoA. (S)-3-Hydroxyhexadecanoyl-CoA + NAD+ <=> 3-Oxopalmitoyl-CoA + NADH + H+ (R04737, EC 1.1.1.35). Catalysed by 3-hydroxyacyl-CoA dehydrogenase: RSc0474, RSc1759.
Step 4: 3-Oxopalmitoyl-CoA <=> Tetradecanoyl-CoA + Acetyl-CoA. Tetradecanoyl-CoA + Acetyl-CoA <=> CoA + 3-Oxopalmitoyl-CoA (R03991, EC 2.3.1.16). Catalysed by acetyl-CoA acyltransferase: RSc0475.
Step 5: Tetradecanoyl-CoA <=> trans-Tetradec-2-enoyl-CoA. Tetradecanoyl-CoA + FAD <=> trans-Tetradec-2-enoyl-CoA + FADH2 (R03990, EC 1.3.8.7, 1.3.99.-). Catalysed by acyl-CoA dehydrogenase: RSc2020, RSp0036; acyl-CoA dehydrogenase: RSc0537.
Step 6: trans-Tetradec-2-enoyl-CoA <=> (S)-3-Hydroxytetradecanoyl-CoA. (S)-3-Hydroxytetradecanoyl-CoA <=> trans-Tetradec-2-enoyl-CoA + H2O (R04740, EC 4.2.1.17). Catalysed by enoyl-CoA hydratase: paaF.
Step 7: (S)-3-Hydroxytetradecanoyl-CoA <=> 3-Oxotetradecanoyl-CoA. (S)-3-Hydroxytetradecanoyl-CoA + NAD+ <=> 3-Oxotetradecanoyl-CoA + NADH (R04739, EC 1.1.1.35). Catalysed by 3-hydroxyacyl-CoA dehydrogenase: RSc0474, RSc1759.
Step 8: 3-Oxotetradecanoyl-CoA <=> Lauroyl-CoA + Acetyl-CoA. Lauroyl-CoA + Acetyl-CoA <=> CoA + 3-Oxotetradecanoyl-CoA (R03858, EC 2.3.1.16). Catalysed by acetyl-CoA acyltransferase: RSc0475.
Step 9: Lauroyl-CoA <=> 2-trans-Dodecenoyl-CoA. Lauroyl-CoA + FAD <=> 2-trans-Dodecenoyl-CoA + FADH2 (R03857, EC 1.3.8.7, 1.3.99.-). Catalysed by acyl-CoA dehydrogenase: RSc2020, RSp0036; acyl-CoA dehydrogenase: RSc0537.
Step 10: 2-trans-Dodecenoyl-CoA <=> (S)-3-Hydroxydodecanoyl-CoA. (S)-3-Hydroxydodecanoyl-CoA <=> 2-trans-Dodecenoyl-CoA + H2O (R04170, EC 4.2.1.17). Catalysed by enoyl-CoA hydratase: paaF.
Step 11: (S)-3-Hydroxydodecanoyl-CoA <=> 3-Oxododecanoyl-CoA. (S)-3-Hydroxydodecanoyl-CoA + NAD+ <=> 3-Oxododecanoyl-CoA + NADH + H+ (R04741, EC 1.1.1.35). Catalysed by 3-hydroxyacyl-CoA dehydrogenase: RSc0474, RSc1759.
Step 12: 3-Oxododecanoyl-CoA <=> Decanoyl-CoA + Acetyl-CoA. Decanoyl-CoA + Acetyl-CoA <=> CoA + 3-Oxododecanoyl-CoA (R04742, EC 2.3.1.16). Catalysed by acetyl-CoA acyltransferase: RSc0475.
Step 13: Decanoyl-CoA <=> trans-Dec-2-enoyl-CoA. Decanoyl-CoA + FAD <=> trans-Dec-2-enoyl-CoA + FADH2 (R04754, EC 1.3.8.7, 1.3.99.-). Catalysed by acyl-CoA dehydrogenase: RSc2020, RSp0036; acyl-CoA dehydrogenase: RSc0537.
Step 14: trans-Dec-2-enoyl-CoA <=> (S)-Hydroxydecanoyl-CoA. (S)-Hydroxydecanoyl-CoA <=> trans-Dec-2-enoyl-CoA + H2O (R04744, EC 4.2.1.17). Catalysed by enoyl-CoA hydratase: paaF.
Step 15: (S)-Hydroxydecanoyl-CoA <=> 3-Oxodecanoyl-CoA. (S)-Hydroxydecanoyl-CoA + NAD+ <=> 3-Oxodecanoyl-CoA + NADH + H+ (R04743, EC 1.1.1.35). Catalysed by 3-hydroxyacyl-CoA dehydrogenase: RSc0474, RSc1759.
Step 16: 3-Oxodecanoyl-CoA <=> Octanoyl-CoA + Acetyl-CoA. Octanoyl-CoA + Acetyl-CoA <=> CoA + 3-Oxodecanoyl-CoA (R03778, EC 2.3.1.16). Catalysed by acetyl-CoA acyltransferase: RSc0475.
Step 17: Octanoyl-CoA <=> trans-Oct-2-enoyl-CoA. Octanoyl-CoA + FAD <=> trans-Oct-2-enoyl-CoA + FADH2 (R03777, EC 1.3.8.7, 1.3.99.-). Catalysed by acyl-CoA dehydrogenase: RSc2020, RSp0036; acyl-CoA dehydrogenase: RSc0537.
Step 18: trans-Oct-2-enoyl-CoA <=> (S)-3-Hydroxyoctanoyl-CoA. (S)-3-Hydroxyoctanoyl-CoA <=> trans-Oct-2-enoyl-CoA + H2O (R04746, EC 4.2.1.17). Catalysed by enoyl-CoA hydratase: paaF.
Step 19: (S)-3-Hydroxyoctanoyl-CoA <=> 3-Oxooctanoyl-CoA. (S)-3-Hydroxyoctanoyl-CoA + NAD+ <=> 3-Oxooctanoyl-CoA + NADH + H+ (R04745, EC 1.1.1.35). Catalysed by 3-hydroxyacyl-CoA dehydrogenase: RSc0474, RSc1759.
Step 20: 3-Oxooctanoyl-CoA <=> Hexanoyl-CoA + Acetyl-CoA. Hexanoyl-CoA + Acetyl-CoA <=> CoA + 3-Oxooctanoyl-CoA (R04747, EC 2.3.1.16). Catalysed by acetyl-CoA acyltransferase: RSc0475.
Step 21: Hexanoyl-CoA <=> trans-Hex-2-enoyl-CoA. Hexanoyl-CoA + FAD <=> trans-Hex-2-enoyl-CoA + FADH2 (R04751, EC 1.3.8.1, 1.3.8.7, 1.3.99.-). Catalysed by butyryl-CoA dehydrogenase: RSc0274; acyl-CoA dehydrogenase: RSc2020, RSp0036; acyl-CoA dehydrogenase: RSc0537.
Step 22: trans-Hex-2-enoyl-CoA <=> (S)-Hydroxyhexanoyl-CoA. (S)-Hydroxyhexanoyl-CoA <=> trans-Hex-2-enoyl-CoA + H2O (R04749, EC 4.2.1.17). Catalysed by enoyl-CoA hydratase: paaF.
Step 23: (S)-Hydroxyhexanoyl-CoA <=> 3-Oxohexanoyl-CoA. (S)-Hydroxyhexanoyl-CoA + NAD+ <=> 3-Oxohexanoyl-CoA + NADH + H+ (R04748, EC 1.1.1.35). Catalysed by 3-hydroxyacyl-CoA dehydrogenase: RSc0474, RSc1759.
Step 24: 3-Oxohexanoyl-CoA <=> Butanoyl-CoA + Acetyl-CoA. Acetyl-CoA + Butanoyl-CoA <=> CoA + 3-Oxohexanoyl-CoA (R01177, EC 2.3.1.16, 2.3.1.9). Catalysed by acetyl-CoA C-acetyltransferase: RSc0276, phbA (RSc1632), bktB (RSc1637), RSc1761; acetyl-CoA acyltransferase: RSc0475.
Step 25: Butanoyl-CoA <=> Crotonoyl-CoA. Butanoyl-CoA + FAD <=> FADH2 + Crotonoyl-CoA (R01175, EC 1.3.8.1, 1.3.8.7, 1.3.99.-). Catalysed by butyryl-CoA dehydrogenase: RSc0274; acyl-CoA dehydrogenase: RSc2020, RSp0036; acyl-CoA dehydrogenase: RSc0537.
Step 26: Crotonoyl-CoA <=> (S)-3-Hydroxybutanoyl-CoA. (S)-3-Hydroxybutanoyl-CoA <=> Crotonoyl-CoA + H2O (R03026, EC 4.2.1.17). Catalysed by enoyl-CoA hydratase: paaF.
Step 27: (S)-3-Hydroxybutanoyl-CoA <=> Acetoacetyl-CoA. (S)-3-Hydroxybutanoyl-CoA + NAD+ <=> Acetoacetyl-CoA + NADH + H+ (R01975, EC 1.1.1.35). Catalysed by 3-hydroxyacyl-CoA dehydrogenase: RSc0474, RSc1759.
Step 28: Acetoacetyl-CoA <=> Acetyl-CoA. 2 Acetyl-CoA <=> CoA + Acetoacetyl-CoA (R00238, EC 2.3.1.16, 2.3.1.9). Catalysed by acetyl-CoA C-acetyltransferase: RSc0276, phbA, bktB, RSc1761; acetyl-CoA acyltransferase: RSc0475.

Reaction sequence 3 (genes listed for only part of it)
Step 1: GTP <=> Formamidopyrimidine nucleoside triphosphate. GTP + H2O <=> Formamidopyrimidine nucleoside triphosphate (R00428, EC 3.5.4.16). Catalysed by GTP cyclohydrolase IA: folE (RSc1387); GTP cyclohydrolase IB: RSc2220.
Step 2: Formamidopyrimidine nucleoside triphosphate <=> 2,5-Diaminopyrimidine nucleoside triphosphate. Formamidopyrimidine nucleoside triphosphate + H2O <=> 2,5-Diaminopyrimidine nucleoside triphosphate + Formate (R05046, EC 3.5.4.16). Catalysed by GTP cyclohydrolase IA: folE; GTP cyclohydrolase IB: RSc2220.
Step 3: 2,5-Diaminopyrimidine nucleoside triphosphate <=> 2,5-Diamino-6-(5'-triphosphoryl-3',4'-trihydroxy-2'-oxopentyl)-amino-4-oxopyrimidine (R05048, EC 3.5.4.16). Catalysed by GTP cyclohydrolase IA: folE; GTP cyclohydrolase IB: RSc2220.
Step 4: 2,5-Diamino-6-(5'-triphosphoryl-3',4'-trihydroxy-2'-oxopentyl)-amino-4-oxopyrimidine <=> 7,8-Dihydroneopterin 3'-triphosphate. 7,8-Dihydroneopterin 3'-triphosphate + H2O <=> 2,5-Diamino-6-(5'-triphosphoryl-3',4'-trihydroxy-2'-oxopentyl)-amino-4-oxopyrimidine (R04639, EC 3.5.4.16). Catalysed by GTP cyclohydrolase IA: folE; GTP cyclohydrolase IB: RSc2220.
Step 5: 7,8-Dihydroneopterin 3'-triphosphate <=> Dihydroneopterin phosphate. 7,8-Dihydroneopterin 3'-triphosphate + H2O <=> Dihydroneopterin phosphate + Diphosphate (R04638, EC 3.6.1.67). Catalysed by dihydroneopterin triphosphate diphosphatase: ntpA (RSc0468).
Step 6: Dihydroneopterin phosphate <=> 7,8-Dihydroneopterin. Reaction R04621. No gene is listed for this step.
- Alternative to steps 5-6: 7,8-Dihydroneopterin 3'-triphosphate <=> 7,8-Dihydroneopterin. 7,8-Dihydroneopterin 3'-triphosphate + 3 H2O <=> 7,8-Dihydroneopterin + 3 Orthophosphate (R04620, EC 3.1.3.1). Catalysed by alkaline phosphatase: RSc0097, RSc0098.
Step 7: 7,8-Dihydroneopterin <=> 6-(Hydroxymethyl)-7,8-dihydropterin. 7,8-Dihydroneopterin <=> Glycolaldehyde + 6-(Hydroxymethyl)-7,8-dihydropterin (R03504, EC 4.1.2.25). Catalysed by 7,8-dihydroneopterin aldolase/epimerase/oxygenase: hypothetical dihydroneopterin aldolase (RSc0157), folB2 (RSc1105), folB1 (RSp0050).
Step 8: 6-(Hydroxymethyl)-7,8-dihydropterin <=> 6-Hydroxymethyl-7,8-dihydropterin diphosphate. ATP + 6-(Hydroxymethyl)-7,8-dihydropterin <=> AMP + 6-Hydroxymethyl-7,8-dihydropterin diphosphate (R03503, EC 2.7.6.3). Catalysed by 2-amino-4-hydroxy-6-hydroxymethyldihydropteridine diphosphokinase: folK (RSc2628).
Step 9: From the product of step 7: 6-(Hydroxymethyl)-7,8-dihydropterin <=> Dihydropteroate. 6-(Hydroxymethyl)-7,8-dihydropterin + 4-Aminobenzoate <=> Dihydropteroate + H2O (R03066, EC 2.5.1.15). Catalysed by dihydropteroate synthase: folP (RSc1527).
Step 10: From the product of step 8: 6-Hydroxymethyl-7,8-dihydropterin diphosphate <=> Dihydropteroate. 6-Hydroxymethyl-7,8-dihydropterin diphosphate + 4-Aminobenzoate <=> Diphosphate + Dihydropteroate (R03067, EC 2.5.1.15). Catalysed by dihydropteroate synthase: folP.
Step 11: Dihydropteroate <=> Dihydrofolate. ATP + Dihydropteroate + L-Glutamate <=> ADP + Orthophosphate + Dihydrofolate (R02237, EC 6.3.2.12, 6.3.2.17). Catalysed by dihydrofolate synthase / folylpolyglutamate synthase: folC (RSc1979).
Step 12: Dihydrofolate <=> Tetrahydrofolate. Tetrahydrofolate + NAD+ <=> Dihydrofolate + NADH + H+ (R00936, EC 1.5.1.3). Catalysed by dihydrofolate reductase: folA (RSc0946). Alternatively: Tetrahydrofolate + NADP+ <=> Dihydrofolate + NADPH + H+ (R00939, EC 1.5.1.3). Catalysed by dihydrofolate reductase: folA.

Reaction sequence 4
Step 1: Acetyl-CoA + Oxaloacetate <=> Citrate. Citrate + CoA <=> Acetyl-CoA + H2O + Oxaloacetate (R00351, EC 2.3.3.1, 2.3.3.5). Catalysed by citrate synthase: gltA (RSc1991); 2-methylcitrate synthase: prpC (RSp0121).
Step 2: Citrate <=> Isocitrate. Citrate <=> cis-Aconitate + H2O (R01325, EC 4.2.1.3). Catalysed by aconitate hydratase: acnA1 (RSc2003), acnA3 (RSp0330); aconitate hydratase 2 / 2-methylisocitrate dehydratase: acnB (RSp0332). Then: Isocitrate <=> cis-Aconitate + H2O (R01900, EC 4.2.1.3). Catalysed by aconitate hydratase: acnA1, acnA3; aconitate hydratase 2 / 2-methylisocitrate dehydratase: acnB. Alternatively: Citrate <=> Isocitrate (R01324, EC 4.2.1.3). Catalysed by aconitate hydratase: acnA1, acnA3; aconitate hydratase 2 / 2-methylisocitrate dehydratase: acnB.
Step 3: Isocitrate <=> 2-Oxoglutarate. Isocitrate + NADP+ <=> Oxalosuccinate + NADPH + H+ (R01899, EC 1.1.1.42). Catalysed by isocitrate dehydrogenase: icd (RSc2490). Then: Oxalosuccinate <=> 2-Oxoglutarate + CO2 (R00268, EC 1.1.1.42). Catalysed by isocitrate dehydrogenase: icd. Alternatively: Isocitrate + NADP+ <=> 2-Oxoglutarate + CO2 + NADPH + H+ (R00267, EC 1.1.1.42). Catalysed by isocitrate dehydrogenase: icd.
Step 4: 2-Oxoglutarate + Enzyme N6-(lipoyl)lysine => [Dihydrolipoyllysine-residue succinyltransferase] S-succinyldihydrolipoyllysine. 2-Oxoglutarate + Thiamin diphosphate <=> 3-Carboxy-1-hydroxypropyl-ThPP + CO2 (R00621, EC 1.2.4.2). Catalysed by 2-oxoglutarate dehydrogenase E1 component: odhA (RSc1269), sucA (RSp1364). Then: 3-Carboxy-1-hydroxypropyl-ThPP + Enzyme N6-(lipoyl)lysine <=> [Dihydrolipoyllysine-residue succinyltransferase] S-succinyldihydrolipoyllysine + Thiamin diphosphate (R03316, EC 1.2.4.2). Catalysed by 2-oxoglutarate dehydrogenase E1 component: odhA, sucA. Alternatively: 2-Oxoglutarate + Enzyme N6-(lipoyl)lysine <=> [Dihydrolipoyllysine-residue succinyltransferase] S-succinyldihydrolipoyllysine + CO2 (R01700, EC 1.2.4.2). Catalysed by 2-oxoglutarate dehydrogenase E1 component: odhA, sucA.
Step 5: [Dihydrolipoyllysine-residue succinyltransferase] S-succinyldihydrolipoyllysine => Succinyl-CoA + Enzyme N6-(dihydrolipoyl)lysine. Succinyl-CoA + Enzyme N6-(dihydrolipoyl)lysine <=> CoA + [Dihydrolipoyllysine-residue succinyltransferase] S-succinyldihydrolipoyllysine (R02570, EC 2.3.1.61). Catalysed by 2-oxoglutarate dehydrogenase E2 component (dihydrolipoamide succinyltransferase): sucB (RSc1270).
Step 6: Enzyme N6-(dihydrolipoyl)lysine <=> Enzyme N6-(lipoyl)lysine. Enzyme N6-(dihydrolipoyl)lysine + NAD+ <=> Enzyme N6-(lipoyl)lysine + NADH + H+ (R07618, EC 1.8.1.4). Catalysed by dihydrolipoyl dehydrogenase: RSc1271, lpdA (RSc1603).
Step 7: Succinyl-CoA <=> Succinate. ATP + Succinate + CoA <=> ADP + Orthophosphate + Succinyl-CoA (R00405, EC 6.2.1.5). Catalysed by succinyl-CoA synthetase alpha subunit: sucD (RSc0555); succinyl-CoA synthetase beta subunit: sucC (RSc0554).
Step 8: Succinate <=> Fumarate. Quinone + Succinate <=> Hydroquinone + Fumarate (R02164, EC 1.3.5.1). Catalysed by succinate dehydrogenase flavoprotein subunit: sdhA (RSc1994); succinate dehydrogenase iron-sulfur subunit: sdhB (RSc1993); succinate dehydrogenase cytochrome b subunit: sdhC (RSc1996); succinate dehydrogenase membrane anchor subunit: sdhD (RSc1995).
Step 9: Fumarate <=> (S)-Malate. (S)-Malate <=> Fumarate + H2O (R01082, EC 4.2.1.2). Catalysed by fumarate hydratase, class I: fumA (RSc1955); fumarate hydratase, class II: fumC (RSp1279).
Step 10: (S)-Malate <=> Oxaloacetate. (S)-Malate + NAD+ <=> Oxaloacetate + NADH + H+ (R00342, EC 1.1.1.37). Catalysed by malate dehydrogenase: mdh (RSc1998). Alternatively: (S)-Malate + Quinone <=> Oxaloacetate + Hydroquinone (R00361, EC 1.1.5.4). Catalysed by malate dehydrogenase (quinone): mqo (RSp0814).

Reaction sequence 5
Step 1: Pyruvate <=> (S)-2-Acetolactate. (S)-2-Acetolactate + CO2 <=> 2 Pyruvate (R00226, EC 2.2.1.6). Catalysed by acetolactate synthase I/II/III large subunit: ilvG (RSc1353), ilvI (RSc2077); acetolactate synthase I/III small subunit: ilvH (RSc2076).
Step 2: (S)-2-Acetolactate <=> 3-Hydroxy-3-methyl-2-oxobutanoic acid (R05071, EC 1.1.1.86). Catalysed by ketol-acid reductoisomerase: ilvC (RSc2075).
Step 3: 3-Hydroxy-3-methyl-2-oxobutanoic acid => (R)-2,3-Dihydroxy-3-methylbutanoate. (R)-2,3-Dihydroxy-3-methylbutanoate + NADP+ <=> 3-Hydroxy-3-methyl-2-oxobutanoic acid + NADPH + H+ (R04440, EC 1.1.1.86). Catalysed by ketol-acid reductoisomerase: ilvC.
- Alternative to steps 2-3: (S)-2-Acetolactate => (R)-2,3-Dihydroxy-3-methylbutanoate. (R)-2,3-Dihydroxy-3-methylbutanoate + NADP+ <=> (S)-2-Acetolactate + NADPH + H+ (R04439, EC 1.1.1.86). Catalysed by ketol-acid reductoisomerase: ilvC.
Step 4: (R)-2,3-Dihydroxy-3-methylbutanoate <=> 3-Methyl-2-oxobutanoic acid. (R)-2,3-Dihydroxy-3-methylbutanoate <=> 3-Methyl-2-oxobutanoic acid + H2O (R04441, EC 4.2.1.9). Catalysed by dihydroxy-acid dehydratase: ilvD (RSc2412).
Step 5: 3-Methyl-2-oxobutanoic acid <=> L-Valine. L-Valine + 2-Oxoglutarate <=> 3-Methyl-2-oxobutanoic acid + L-Glutamate (R01214, EC 2.6.1.42). Catalysed by branched-chain amino acid aminotransferase: RSc0567, ilvE3 (RSp1327), ilvE2 (RSp1358).
Step 6: New starting compound: 2-Oxobutanoate <=> (S)-2-Aceto-2-hydroxybutanoate. Pyruvate + 2-Oxobutanoate <=> (S)-2-Aceto-2-hydroxybutanoate + CO2 (R08648, EC 2.2.1.6). Catalysed by acetolactate synthase I/II/III large subunit: ilvG, ilvI; acetolactate synthase I/III small subunit: ilvH.
Step 7: (S)-2-Aceto-2-hydroxybutanoate <=> (R)-3-Hydroxy-3-methyl-2-oxopentanoate (R05069, EC 1.1.1.86). Catalysed by ketol-acid reductoisomerase: ilvC.
Step 8: (R)-3-Hydroxy-3-methyl-2-oxopentanoate => (R)-2,3-Dihydroxy-3-methylpentanoate. (R)-2,3-Dihydroxy-3-methylpentanoate + NADP+ <=> (R)-3-Hydroxy-3-methyl-2-oxopentanoate + NADPH + H+ (R05068, EC 1.1.1.86). Catalysed by ketol-acid reductoisomerase: ilvC.
Step 9: (R)-2,3-Dihydroxy-3-methylpentanoate <=> (S)-3-Methyl-2-oxopentanoic acid. (R)-2,3-Dihydroxy-3-methylpentanoate <=> (S)-3-Methyl-2-oxopentanoic acid + H2O (R05070, EC 4.2.1.9). Catalysed by dihydroxy-acid dehydratase: ilvD.
Step 10: (S)-3-Methyl-2-oxopentanoic acid <=> L-Isoleucine. L-Isoleucine + 2-Oxoglutarate <=> (S)-3-Methyl-2-oxopentanoic acid + L-Glutamate (R02199, EC 2.6.1.42). Catalysed by branched-chain amino acid aminotransferase: RSc0567, ilvE3, ilvE2.

Reaction sequence 6
Step 1: 5-Phospho-alpha-D-ribose 1-diphosphate + L-Glutamine <=> 5-Phosphoribosylamine. 5-Phosphoribosylamine + Diphosphate + L-Glutamate <=> L-Glutamine + 5-Phospho-alpha-D-ribose 1-diphosphate + H2O (R01072, EC 2.4.2.14). Catalysed by amidophosphoribosyltransferase: purF (RSc1976).
Step 2: 5-Phosphoribosylamine <=> 5'-Phosphoribosylglycinamide. ATP + 5-Phosphoribosylamine + Glycine <=> ADP + Orthophosphate + 5'-Phosphoribosylglycinamide (R04144, EC 6.3.4.13). Catalysed by phosphoribosylamine---glycine ligase: purD (RSc2191).
Step 3: 5'-Phosphoribosylglycinamide <=> 5'-Phosphoribosyl-N-formylglycinamide. 10-Formyltetrahydrofolate + 5'-Phosphoribosylglycinamide <=> Tetrahydrofolate + 5'-Phosphoribosyl-N-formylglycinamide (R04325, EC 2.1.2.2). Catalysed by phosphoribosylglycinamide formyltransferase 1: purN (RSc2454).
Step 4: 5'-Phosphoribosyl-N-formylglycinamide <=> 2-(Formamido)-N1-(5'-phosphoribosyl)acetamidine. ATP + 5'-Phosphoribosyl-N-formylglycinamide + L-Glutamine + H2O <=> ADP + Orthophosphate + 2-(Formamido)-N1-(5'-phosphoribosyl)acetamidine + L-Glutamate (R04463, EC 6.3.5.3). Catalysed by phosphoribosylformylglycinamidine synthase: purL (RSc1722).
Step 5: 2-(Formamido)-N1-(5'-phosphoribosyl)acetamidine <=> Aminoimidazole ribotide. ATP + 2-(Formamido)-N1-(5'-phosphoribosyl)acetamidine <=> ADP + Orthophosphate + Aminoimidazole ribotide (R04208, EC 6.3.3.1). Catalysed by phosphoribosylformylglycinamidine cyclo-ligase: purM (RSc2623).
Step 6: Aminoimidazole ribotide <=> 5-Carboxyamino-1-(5-phospho-D-ribosyl)imidazole. ATP + Aminoimidazole ribotide + HCO3- <=> ADP + Orthophosphate + 5-Carboxyamino-1-(5-phospho-D-ribosyl)imidazole (R07404, EC 6.3.4.18). Catalysed by 5-(carboxyamino)imidazole ribonucleotide synthase: purK (RSc0576).
Step 7: 5-Carboxyamino-1-(5-phospho-D-ribosyl)imidazole <=> 1-(5-Phospho-D-ribosyl)-5-amino-4-imidazolecarboxylate (R07405, EC 5.4.99.18). Catalysed by 5-(carboxyamino)imidazole ribonucleotide mutase: purE (RSc0575).
Step 8: 1-(5-Phospho-D-ribosyl)-5-amino-4-imidazolecarboxylate <=> 1-(5'-Phosphoribosyl)-5-amino-4-(N-succinocarboxamide)-imidazole. ATP + 1-(5-Phospho-D-ribosyl)-5-amino-4-imidazolecarboxylate + L-Aspartate <=> ADP + Orthophosphate + 1-(5'-Phosphoribosyl)-5-amino-4-(N-succinocarboxamide)-imidazole (R04591, EC 6.3.2.6). Catalysed by phosphoribosylaminoimidazole-succinocarboxamide synthase: purC (RSc0574).
Step 9: 1-(5'-Phosphoribosyl)-5-amino-4-(N-succinocarboxamide)-imidazole <=> 1-(5'-Phosphoribosyl)-5-amino-4-imidazolecarboxamide. 1-(5'-Phosphoribosyl)-5-amino-4-(N-succinocarboxamide)-imidazole <=> Fumarate + 1-(5'-Phosphoribosyl)-5-amino-4-imidazolecarboxamide (R04559, EC 4.3.2.2). Catalysed by adenylosuccinate lyase: purB (RSc2720).
Step 10: 1-(5'-Phosphoribosyl)-5-amino-4-imidazolecarboxamide <=> 1-(5'-Phosphoribosyl)-5-formamido-4-imidazolecarboxamide. 10-Formyltetrahydrofolate + 1-(5'-Phosphoribosyl)-5-amino-4-imidazolecarboxamide <=> Tetrahydrofolate + 1-(5'-Phosphoribosyl)-5-formamido-4-imidazolecarboxamide (R04560, EC 2.1.2.3). Catalysed by phosphoribosylaminoimidazolecarboxamide formyltransferase / IMP cyclohydrolase: purH (RSc0504).
Step 11: 1-(5'-Phosphoribosyl)-5-formamido-4-imidazolecarboxamide <=> IMP. IMP + H2O <=> 1-(5'-Phosphoribosyl)-5-formamido-4-imidazolecarboxamide (R01127, EC 3.5.4.10). Catalysed by phosphoribosylaminoimidazolecarboxamide formyltransferase / IMP cyclohydrolase: purH.

Reaction sequence 7
Step 1: L-Glutamate <=> L-Glutamyl-tRNA(Glu). tRNA(Glu) + L-Glutamate + ATP <=> L-Glutamyl-tRNA(Glu) + Diphosphate + AMP (R05578, EC 6.1.1.17). Catalysed by glutamyl-tRNA synthetase: gltX (RSc1179).
Step 2: L-Glutamyl-tRNA(Glu) <=> (S)-4-Amino-5-oxopentanoate. L-Glutamyl-tRNA(Glu) + NADPH + H+ <=> (S)-4-Amino-5-oxopentanoate + tRNA(Glu) + NADP+ (R04109, EC 1.2.1.70). Catalysed by glutamyl-tRNA reductase: hemA (RSc2900).
Step 3: (S)-4-Amino-5-oxopentanoate <=> 5-Aminolevulinate. 5-Aminolevulinate <=> (S)-4-Amino-5-oxopentanoate (R02272, EC 5.4.3.8). Catalysed by glutamate-1-semialdehyde 2,1-aminomutase: hemL (RSc0666).

This pathway is Metabolic pathways - Ralstonia pseudosolanacearum GMI1000.
KEGG pathway rso01100
Class: Pathway map
